Tyrosine metabolism in Mus musculus
Subsystem of Astrocyte with PAP GSMM (SchroederLabWSU/ecMMU1868-TPS), a genome-scale metabolic model of Mus musculus. It holds 202 reactions and 51 genes.

reaction | equation | compartment | EC | gene rule | PMID
Hydrogen peroxide synthesis (NADPH dependent) | H+ + NADPH + Oxygen + 11.1826 prot_A2AQ92 → Hydrogen Peroxide + NADP+ | cytoplasm | 1.6.3.1 | Duox1 | -
Hydrogen peroxide synthesis (NADPH dependent) | H+ + NADPH + Oxygen + 0.10664 prot_Q8BV64 → Hydrogen Peroxide + NADP+ | cytoplasm | 1.6.3.1 | Duox2 | -
Acetylation of 3-Methoxy-Tyrosine | 3-O-Methyldopa [mitochondrion] + Acetyl Coenzyme A [mitochondrion] + 0.915963 prot_standard [cytoplasm] → CoA [mitochondrion] + H+ [mitochondrion] + N-Acetylvanilalanine [mitochondrion] | several | - | - | -
Formation of Tyraminium | H+ + NADPH + Oxygen + 2-Phenylethanaminium + 0.915963 prot_standard → H2O + NADP+ + Tyramine | cytoplasm | - | - | -
Formation of Dopamine | H+ + NADPH + Oxygen + 0.915963 prot_standard + Tyramine → Dopamine + H2O + NADP+ | cytoplasm | - | - | -
4-(2-Aminoethyl)-1,2-benzenediol:oxygen oxidoreductase(deaminating)(flavin-containing) | Dopamine + H2O + Oxygen + 0.230414 prot_E9Q3X6 → 3,4-Dihydroxyphenylacetaldehyde + Hydrogen Peroxide + Ammonium | cytoplasm | 1.4.3.21, 1.4.3.4, 1.4.9.2, 1.4.99.4 | Maob | -
Aldehyde dehydrogenase  3 4 dihydroxyphenylacetaldehyde  NAD | 3,4-Dihydroxyphenylacetaldehyde + H2O + NAD+ + 1.22085 prot_B7ZN13 → (3,4-Dihydroxyphenyl)Acetate + 2 H+ + NADH | cytoplasm | 1.2.1.29, 1.2.1.3, 1.2.1.5 | Aldh3a1 | -
3,4-Dihydroxyphenylacetate:amet O-methyltransferase | (3,4-Dihydroxyphenyl)Acetate + S-Adenosyl-L-Methionine + 8.27329 prot_O88587 → S-Adenosyl-L-Homocysteine + H+ + Homovanillate | cytoplasm | 2.1.1.6 | Comt | -
3-Methoxy-4-hydroxyphenylacetaldehyde:NAD+ oxidoreductase (reversible) | 2 H+ + Homovanillate + NADH + 0.137517 prot_B7ZN13 → (4-Hydroxy-3-Methoxyphenyl)Acetaldehyde + H2O + NAD+ | cytoplasm | 1.2.1.5 | Aldh3a1 | -
3-Methoxy-4-hydroxyphenylacetaldehyde:NAD+ oxidoreductase | (4-Hydroxy-3-Methoxyphenyl)Acetaldehyde + H2O + NAD+ + 0.798117 prot_B7ZN13 → 2 H+ + Homovanillate + NADH | cytoplasm | 1.2.1.5 | Aldh3a1 | -
3-Methoxy-4-hydroxyphenylacetaldehyde:NAD+ oxidoreductase (reversible) | 2 H+ + Homovanillate + NADH + 0.177519 prot_Q3TX25 → (4-Hydroxy-3-Methoxyphenyl)Acetaldehyde + H2O + NAD+ | cytoplasm | 1.2.1.5 | Aldh3b1 | -
3-Methoxy-4-hydroxyphenylacetaldehyde:NAD+ oxidoreductase | (4-Hydroxy-3-Methoxyphenyl)Acetaldehyde + H2O + NAD+ + 1.03066 prot_Q3TX25 → 2 H+ + Homovanillate + NADH | cytoplasm | 1.2.1.5 | Aldh3b1 | -
3-Methoxy-4-hydroxyphenylacetaldehyde:NAD+ oxidoreductase (reversible) | 2 H+ + Homovanillate + NADH + 0.0492407 prot_A0A087WS45 → (4-Hydroxy-3-Methoxyphenyl)Acetaldehyde + H2O + NAD+ | cytoplasm | 1.2.1.5 | Aldh3b3 | -
3-Methoxy-4-hydroxyphenylacetaldehyde:NAD+ oxidoreductase | (4-Hydroxy-3-Methoxyphenyl)Acetaldehyde + H2O + NAD+ + 0.288924 prot_A0A087WS45 → 2 H+ + Homovanillate + NADH | cytoplasm | 1.2.1.5 | Aldh3b3 | -
3-Methoxy-4-hydroxyphenylacetaldehyde:NAD+ oxidoreductase (reversible) | 2 H+ + Homovanillate + NADH + 0.218037 prot_E9Q3E1 → (4-Hydroxy-3-Methoxyphenyl)Acetaldehyde + H2O + NAD+ | cytoplasm | 1.2.1.5 | Aldh3b2 | -
3-Methoxy-4-hydroxyphenylacetaldehyde:NAD+ oxidoreductase | (4-Hydroxy-3-Methoxyphenyl)Acetaldehyde + H2O + NAD+ + 0.218037 prot_E9Q3E1 → 2 H+ + Homovanillate + NADH | cytoplasm | 1.2.1.5 | Aldh3b2 | -
3-Methoxy-4-hydroxyphenylacetaldehyde:NAD+ oxidoreductase (reversible) | 2 H+ + Homovanillate + NADH + 3.24983 prot_Q3UIA4 → (4-Hydroxy-3-Methoxyphenyl)Acetaldehyde + H2O + NAD+ | cytoplasm | 1.2.1.5 | Aldh1a3 | -
3-Methoxy-4-hydroxyphenylacetaldehyde:NAD+ oxidoreductase | (4-Hydroxy-3-Methoxyphenyl)Acetaldehyde + H2O + NAD+ + 3.24983 prot_Q3UIA4 → 2 H+ + Homovanillate + NADH | cytoplasm | 1.2.1.5 | Aldh1a3 | -
34DHPLACOX LPAREN NADP RPAREN (reversible) | (3,4-Dihydroxyphenyl)Acetate + 2 H+ + NADPH + 0.204497 prot_A0A087WS45 → 3,4-Dihydroxyphenylacetaldehyde + H2O + NADP+ | cytoplasm | 1.2.1.5 | Aldh3b3 | -
Aldehyde dehydrogenase  3 4 dihydroxyphenylacetaldehyde  NAD | 3,4-Dihydroxyphenylacetaldehyde + H2O + NAD+ + 0.51557 prot_A0A087WS45 → (3,4-Dihydroxyphenyl)Acetate + 2 H+ + NADH | cytoplasm | 1.2.1.29, 1.2.1.3, 1.2.1.5 | Aldh3b3 | -
34DHPLACOX LPAREN NADP RPAREN (reversible) | (3,4-Dihydroxyphenyl)Acetate + 2 H+ + NADPH + 0.218037 prot_E9Q3E1 → 3,4-Dihydroxyphenylacetaldehyde + H2O + NADP+ | cytoplasm | 1.2.1.5 | Aldh3b2 | -
Aldehyde dehydrogenase  3 4 dihydroxyphenylacetaldehyde  NAD | 3,4-Dihydroxyphenylacetaldehyde + H2O + NAD+ + 0.218037 prot_E9Q3E1 → (3,4-Dihydroxyphenyl)Acetate + 2 H+ + NADH | cytoplasm | 1.2.1.29, 1.2.1.3, 1.2.1.5 | Aldh3b2 | -
34DHPLACOX LPAREN NADP RPAREN (reversible) | (3,4-Dihydroxyphenyl)Acetate + 2 H+ + NADPH + 1.0731 prot_Q3TX25 → 3,4-Dihydroxyphenylacetaldehyde + H2O + NADP+ | cytoplasm | 1.2.1.5 | Aldh3b1 | -
Aldehyde dehydrogenase  3 4 dihydroxyphenylacetaldehyde  NAD | 3,4-Dihydroxyphenylacetaldehyde + H2O + NAD+ + 3.24983 prot_Q3UIA4 → (3,4-Dihydroxyphenyl)Acetate + 2 H+ + NADH | cytoplasm | 1.2.1.29, 1.2.1.3, 1.2.1.5 | Aldh1a3 | -
34DHPLACOX LPAREN NADP RPAREN (reversible) | (3,4-Dihydroxyphenyl)Acetate + 2 H+ + NADPH + 0.582281 prot_B7ZN13 → 3,4-Dihydroxyphenylacetaldehyde + H2O + NADP+ | cytoplasm | 1.2.1.5 | Aldh3a1 | -
Aldehyde dehydrogenase  3 4 dihydroxyphenylacetaldehyde  NAD | 3,4-Dihydroxyphenylacetaldehyde + H2O + NAD+ + 1.53967 prot_Q3TX25 → (3,4-Dihydroxyphenyl)Acetate + 2 H+ + NADH | cytoplasm | 1.2.1.29, 1.2.1.3, 1.2.1.5 | Aldh3b1 | -
3, 4-Dihydroxyphenylethanol:NADP+ Reductase | 3,4-Dihydroxyphenylacetaldehyde + H+ + NADPH + 0.379509 prot_Q3UJW9 → 3,4-Dihydroxyphenylethanol + NADP+ | cytoplasm | - | Akr1a1 | -
34DHPLACOX LPAREN NADP RPAREN | 3,4-Dihydroxyphenylacetaldehyde + H2O + NADP+ + 0.51557 prot_A0A087WS45 → (3,4-Dihydroxyphenyl)Acetate + 2 H+ + NADPH | cytoplasm | 1.2.1.5 | Aldh3b3 | -
34DHPLACOX LPAREN NADP RPAREN | 3,4-Dihydroxyphenylacetaldehyde + H2O + NADP+ + 0.218037 prot_E9Q3E1 → (3,4-Dihydroxyphenyl)Acetate + 2 H+ + NADPH | cytoplasm | 1.2.1.5 | Aldh3b2 | -
34DHPLACOX LPAREN NADP RPAREN | 3,4-Dihydroxyphenylacetaldehyde + H2O + NADP+ + 1.53967 prot_Q3TX25 → (3,4-Dihydroxyphenyl)Acetate + 2 H+ + NADPH | cytoplasm | 1.2.1.5 | Aldh3b1 | -
34DHPLACOX LPAREN NADP RPAREN | 3,4-Dihydroxyphenylacetaldehyde + H2O + NADP+ + 1.22085 prot_B7ZN13 → (3,4-Dihydroxyphenyl)Acetate + 2 H+ + NADPH | cytoplasm | 1.2.1.5 | Aldh3a1 | -
4-(2-Aminoethyl)-1,2-benzenediol:oxygen oxidoreductase(deaminating)(flavin-containing) | Dopamine + H2O + Oxygen + 4.34533 prot_A2A4I8 → 3,4-Dihydroxyphenylacetaldehyde + Hydrogen Peroxide + Ammonium | cytoplasm | 1.4.3.21, 1.4.3.4, 1.4.9.2, 1.4.99.4 | Aoc3 | -
4-(2-Aminoethyl)-1,2-benzenediol:oxygen oxidoreductase(deaminating)(flavin-containing) | Dopamine + H2O + Oxygen + 5.10588 prot_A0A0N4SUP5 → 3,4-Dihydroxyphenylacetaldehyde + Hydrogen Peroxide + Ammonium | cytoplasm | 1.4.3.21, 1.4.3.4, 1.4.9.2, 1.4.99.4 | Aoc1 | -
4-(2-Aminoethyl)-1,2-benzenediol:oxygen oxidoreductase(deaminating)(flavin-containing) | Dopamine + H2O + Oxygen + 1.77537 prot_A2A4I9 → 3,4-Dihydroxyphenylacetaldehyde + Hydrogen Peroxide + Ammonium | cytoplasm | 1.4.3.21, 1.4.3.4, 1.4.9.2, 1.4.99.4 | Aoc2 | -
4-(2-Aminoethyl)-1,2-benzenediol:oxygen oxidoreductase(deaminating)(flavin-containing) | Dopamine + H2O + Oxygen + 6.427 prot_Q3TPD9 → 3,4-Dihydroxyphenylacetaldehyde + Hydrogen Peroxide + Ammonium | cytoplasm | 1.4.3.21, 1.4.3.4, 1.4.9.2, 1.4.99.4 | Maoa | -
Dopamine Beta-Monooxygenase | L-Ascorbate + Dopamine + H+ + Oxygen + 0.124614 prot_Q9CXI3 → Dehydroascorbide + H2O + Norepinephrine | cytoplasm | - | Moxd1 | -
4-[(1R)-2-Amino-1-hydroxyethyl]-1,2-benzenediol:oxygen oxidoreductase(deaminating)(flavin-containing) | H2O + Norepinephrine + Oxygen + 10.9728 prot_Q3TPD9 → 3,4-Dihydroxymandelaldehyde + Hydrogen Peroxide + Ammonium | cytoplasm | 1.4.3.4 | Maoa | -
3,4-Dihydroxyphenylethyleneglycol NAD+ oxidoreductase | 3,4-Dihydroxymandelaldehyde + H+ + NADH + 5.71524 prot_A0A1D5RMB0 → 3,4-Dihydroxyphenylethyleneglycol + NAD+ | cytoplasm | 1.1.1.1 | Adh6b | -
3,4-Dihydroxyphenylethyleneglycol NAD+ oxidoreductase (reversible) | 3,4-Dihydroxyphenylethyleneglycol + NAD+ + 2.01884 prot_A0A1D5RMB0 → 3,4-Dihydroxymandelaldehyde + H+ + NADH | cytoplasm | 1.1.1.1 | Adh6b | -
3,4-Dihydroxyphenylethyleneglycol NAD+ oxidoreductase | 3,4-Dihydroxymandelaldehyde + H+ + NADH + 0.909353 prot_Q496S1 → 3,4-Dihydroxyphenylethyleneglycol + NAD+ | cytoplasm | 1.1.1.1 | Adh4 | -
3,4-Dihydroxyphenylethyleneglycol NAD+ oxidoreductase (reversible) | 3,4-Dihydroxyphenylethyleneglycol + NAD+ + 0.216731 prot_Q496S1 → 3,4-Dihydroxymandelaldehyde + H+ + NADH | cytoplasm | 1.1.1.1 | Adh4 | -
3,4-Dihydroxyphenylethyleneglycol NAD+ oxidoreductase | 3,4-Dihydroxymandelaldehyde + H+ + NADH + 42.1966 prot_E0CXV3 → 3,4-Dihydroxyphenylethyleneglycol + NAD+ | cytoplasm | 1.1.1.1 | Adh1 | -
3,4-Dihydroxyphenylethyleneglycol NAD+ oxidoreductase (reversible) | 3,4-Dihydroxyphenylethyleneglycol + NAD+ + 0.149607 prot_E0CXV3 → 3,4-Dihydroxymandelaldehyde + H+ + NADH | cytoplasm | 1.1.1.1 | Adh1 | -
3,4-Dihydroxyphenylethyleneglycol NAD+ oxidoreductase | 3,4-Dihydroxymandelaldehyde + H+ + NADH + 0.0515736 prot_Q3UMM7 → 3,4-Dihydroxyphenylethyleneglycol + NAD+ | cytoplasm | 1.1.1.1 | Adh7 | -
3,4-Dihydroxyphenylethyleneglycol NAD+ oxidoreductase (reversible) | 3,4-Dihydroxyphenylethyleneglycol + NAD+ + 0.0515736 prot_Q3UMM7 → 3,4-Dihydroxymandelaldehyde + H+ + NADH | cytoplasm | 1.1.1.1 | Adh7 | -
3,4-Dihydroxyphenylethyleneglycol NAD+ oxidoreductase | 3,4-Dihydroxymandelaldehyde + H+ + NADH + 32.7563 prot_A0A0G2JDX2 → 3,4-Dihydroxyphenylethyleneglycol + NAD+ | cytoplasm | 1.1.1.1 | Adh5 | -
3,4-Dihydroxyphenylethyleneglycol NAD+ oxidoreductase (reversible) | 3,4-Dihydroxyphenylethyleneglycol + NAD+ + 5.4916 prot_A0A0G2JDX2 → 3,4-Dihydroxymandelaldehyde + H+ + NADH | cytoplasm | 1.1.1.1 | Adh5 | -
3,4-Dihydroxyphenylethyleneglycol NAD+ oxidoreductase | 3,4-Dihydroxymandelaldehyde + H+ + NADH + 29.922 prot_A0A087WS19 → 3,4-Dihydroxyphenylethyleneglycol + NAD+ | cytoplasm | 1.1.1.1 | Adhfe1 | -
3,4-Dihydroxyphenylethyleneglycol NAD+ oxidoreductase (reversible) | 3,4-Dihydroxyphenylethyleneglycol + NAD+ + 29.922 prot_A0A087WS19 → 3,4-Dihydroxymandelaldehyde + H+ + NADH | cytoplasm | 1.1.1.1 | Adhfe1 | -
3,4-Dihydroxymandelaldehyde:NAD+ oxidoreductase | 3,4-Dihydroxymandelaldehyde + H2O + NAD+ + 2.49949 prot_Q3TX25 → 3,4-Dihydroxymandelate + 2 H+ + NADH | cytoplasm | 1.2.1.5 | Aldh3b1 | -
3,4-Dihydroxymandelaldehyde:NADP+ oxidoreductase (reversible) | 3,4-Dihydroxymandelate + 2 H+ + NADPH + 1.0731 prot_Q3TX25 → 3,4-Dihydroxymandelaldehyde + H2O + NADP+ | cytoplasm | 1.2.1.5 | Aldh3b1 | -
3,4-Dihydroxymandelaldehyde:NAD+ oxidoreductase | 3,4-Dihydroxymandelaldehyde + H2O + NAD+ + 1.4112 prot_B7ZN13 → 3,4-Dihydroxymandelate + 2 H+ + NADH | cytoplasm | 1.2.1.5 | Aldh3a1 | -
3,4-Dihydroxymandelaldehyde:NADP+ oxidoreductase (reversible) | 3,4-Dihydroxymandelate + 2 H+ + NADPH + 0.204497 prot_A0A087WS45 → 3,4-Dihydroxymandelaldehyde + H2O + NADP+ | cytoplasm | 1.2.1.5 | Aldh3b3 | -
3,4-Dihydroxymandelaldehyde:NAD+ oxidoreductase | 3,4-Dihydroxymandelaldehyde + H2O + NAD+ + 3.24983 prot_Q3UIA4 → 3,4-Dihydroxymandelate + 2 H+ + NADH | cytoplasm | 1.2.1.5 | Aldh1a3 | -
3,4-Dihydroxymandelaldehyde:NADP+ oxidoreductase (reversible) | 3,4-Dihydroxymandelate + 2 H+ + NADPH + 0.218037 prot_E9Q3E1 → 3,4-Dihydroxymandelaldehyde + H2O + NADP+ | cytoplasm | 1.2.1.5 | Aldh3b2 | -
3,4-Dihydroxymandelaldehyde:NADP+ oxidoreductase | 3,4-Dihydroxymandelaldehyde + H2O + NADP+ + 2.50354 prot_Q3TX25 → 3,4-Dihydroxymandelate + 2 H+ + NADPH | cytoplasm | 1.2.1.5 | Aldh3b1 | -
3,4-Dihydroxymandelaldehyde:NADP+ oxidoreductase | 3,4-Dihydroxymandelaldehyde + H2O + NADP+ + 0.573932 prot_A0A087WS45 → 3,4-Dihydroxymandelate + 2 H+ + NADPH | cytoplasm | 1.2.1.5 | Aldh3b3 | -
3,4-Dihydroxymandelaldehyde:NADP+ oxidoreductase | 3,4-Dihydroxymandelaldehyde + H2O + NADP+ + 0.218037 prot_E9Q3E1 → 3,4-Dihydroxymandelate + 2 H+ + NADPH | cytoplasm | 1.2.1.5 | Aldh3b2 | -
4-[(1R)-2-Amino-1-hydroxyethyl]-1,2-benzenediol:oxygen oxidoreductase(deaminating)(flavin-containing) | H2O + Norepinephrine + Oxygen + 22.1009 prot_E9Q3X6 → 3,4-Dihydroxymandelaldehyde + Hydrogen Peroxide + Ammonium | cytoplasm | 1.4.3.4 | Maob | -
Noradrenaline N-methyltransferase | S-Adenosyl-L-Methionine + Norepinephrine + 191.121 prot_P40935 → Adrenaline + S-Adenosyl-L-Homocysteine + H+ | cytoplasm | 2.1.1.28 | Pnmt | -
4-[(1R)-1-Hydroxy-2-(methylamino)ethyl]-1,2-benzenediol:oxygen oxidoreductase(deaminating)(flavin-containing) | Adrenaline + H2O + Oxygen + 11.4756 prot_Q3TPD9 → 3,4-Dihydroxymandelaldehyde + Hydrogen Peroxide + Methylammonium | cytoplasm | 1.4.3.4 | Maoa | -
Methylamine:oxygen oxidoreductase (deaminating) (copper-containing) | H2O + Methylammonium + Oxygen + 9.59997 prot_A2A4I8 → Formaldehyde + Hydrogen Peroxide + Ammonium | cytoplasm | 1.4.3.21, 1.4.3.6 | Aoc3 | -
Formaldehyde dehydrogenase | Formaldehyde + Reduced Glutathione + NAD+ + 0.328743 prot_A0A0G2JDX2 → S-Formylglutathionate + H+ + NADH | cytoplasm | 1.1.1.284, 1.2.1.1 | Adh5 | -
Formaldehyde dehydrogenase (reversible) | S-Formylglutathionate + H+ + NADH + 0.201204 prot_A0A0G2JDX2 → Formaldehyde + Reduced Glutathione + NAD+ | cytoplasm | 1.1.1.284, 1.2.1.1 | Adh5 | -
RE2130 | Dopamine + Formaldehyde + 0.915963 prot_standard → 6,7-Dihydroxy-1,2,3,4-Tetrahydroisoquinoline + H2O | cytoplasm | - | - | -
RE2130 (reversible) | 6,7-Dihydroxy-1,2,3,4-Tetrahydroisoquinoline + H2O + 0.915963 prot_standard → Dopamine + Formaldehyde | cytoplasm | - | - | -
Dopamine Beta-Monooxygenase | L-Ascorbate + Dopamine + H+ + Oxygen + 0.177561 prot_Q64237 → Dehydroascorbide + H2O + Norepinephrine | cytoplasm | - | Dbh | -
Norepinephrine Sulfotransferase | Norepinephrine + 3'-Phosphoadenylyl Sulfate + 27.6475 prot_D3Z2P8 → H+ + Sulfate Derivative Of Norepinephrine + Adenosine 3,5-Bismonophosphate | cytoplasm | - | Sult1a1 | -
S-Adenosyl-L-methionine:catechol O-methyltransferase | S-Adenosyl-L-Methionine + Norepinephrine + 45.5031 prot_O88587 → S-Adenosyl-L-Homocysteine + H+ + L-Normetanephrine | cytoplasm | 2.1.1.6 | Comt | -
Monoamine oxidase (L-Normetanephrine) | H2O + L-Normetanephrine + Oxygen + 10.9728 prot_Q3TPD9 → 3-Methoxy-4-Hydroxyphenylglycolaldehyde + Hydrogen Peroxide + Ammonium | cytoplasm | 1.4.3.4 | Maoa | -
3-Methoxy-4-hydroxyphenylglycolaldehyde:NAD+ oxidoreductase | 3-Methoxy-4-Hydroxyphenylglycolaldehyde + H2O + NAD+ + 0.630674 prot_A0A087WS45 → 3-Methoxy-4-Hydroxymandelate + 2 H+ + NADH | cytoplasm | 1.2.1.5 | Aldh3b3 | -
3-Methoxy-4-hydroxyphenylglycolaldehyde:NADP+ oxidoreductase (reversible) | 3-Methoxy-4-Hydroxymandelate + 2 H+ + NADPH + 0.204497 prot_A0A087WS45 → 3-Methoxy-4-Hydroxyphenylglycolaldehyde + H2O + NADP+ | cytoplasm | 1.2.1.5 | Aldh3b3 | -
3-Methoxy-4-hydroxyphenylglycolaldehyde:NAD+ oxidoreductase | 3-Methoxy-4-Hydroxyphenylglycolaldehyde + H2O + NAD+ + 0.218037 prot_E9Q3E1 → 3-Methoxy-4-Hydroxymandelate + 2 H+ + NADH | cytoplasm | 1.2.1.5 | Aldh3b2 | -
3-Methoxy-4-hydroxyphenylglycolaldehyde:NADP+ oxidoreductase (reversible) | 3-Methoxy-4-Hydroxymandelate + 2 H+ + NADPH + 0.218037 prot_E9Q3E1 → 3-Methoxy-4-Hydroxyphenylglycolaldehyde + H2O + NADP+ | cytoplasm | 1.2.1.5 | Aldh3b2 | -
3-Methoxy-4-hydroxyphenylglycolaldehyde:NAD+ oxidoreductase | 3-Methoxy-4-Hydroxyphenylglycolaldehyde + H2O + NAD+ + 3.24983 prot_Q3UIA4 → 3-Methoxy-4-Hydroxymandelate + 2 H+ + NADH | cytoplasm | 1.2.1.5 | Aldh1a3 | -
3-Methoxy-4-hydroxyphenylglycolaldehyde:NADP+ oxidoreductase (reversible) | 3-Methoxy-4-Hydroxymandelate + 2 H+ + NADPH + 3.24983 prot_Q3UIA4 → 3-Methoxy-4-Hydroxyphenylglycolaldehyde + H2O + NADP+ | cytoplasm | 1.2.1.5 | Aldh1a3 | -
3-Methoxy-4-hydroxyphenylglycolaldehyde:NAD+ oxidoreductase | 3-Methoxy-4-Hydroxyphenylglycolaldehyde + H2O + NAD+ + 2.36553 prot_Q3TX25 → 3-Methoxy-4-Hydroxymandelate + 2 H+ + NADH | cytoplasm | 1.2.1.5 | Aldh3b1 | -
3-Methoxy-4-hydroxyphenylglycolaldehyde:NADP+ oxidoreductase (reversible) | 3-Methoxy-4-Hydroxymandelate + 2 H+ + NADPH + 1.0731 prot_Q3TX25 → 3-Methoxy-4-Hydroxyphenylglycolaldehyde + H2O + NADP+ | cytoplasm | 1.2.1.5 | Aldh3b1 | -
3-Methoxy-4-hydroxyphenylglycolaldehyde:NAD+ oxidoreductase | 3-Methoxy-4-Hydroxyphenylglycolaldehyde + H2O + NAD+ + 1.35126 prot_B7ZN13 → 3-Methoxy-4-Hydroxymandelate + 2 H+ + NADH | cytoplasm | 1.2.1.5 | Aldh3a1 | -
3-Methoxy-4-hydroxyphenylglycolaldehyde:NADP+ oxidoreductase (reversible) | 3-Methoxy-4-Hydroxymandelate + 2 H+ + NADPH + 0.582281 prot_B7ZN13 → 3-Methoxy-4-Hydroxyphenylglycolaldehyde + H2O + NADP+ | cytoplasm | 1.2.1.5 | Aldh3a1 | -
3-Methoxy-4-hydroxyphenylglycolaldehyde:NADP+ oxidoreductase | 3-Methoxy-4-Hydroxyphenylglycolaldehyde + H2O + NADP+ + 0.573932 prot_A0A087WS45 → 3-Methoxy-4-Hydroxymandelate + 2 H+ + NADPH | cytoplasm | 1.2.1.5 | Aldh3b3 | -
3-Methoxy-4-hydroxyphenylglycolaldehyde:NADP+ oxidoreductase | 3-Methoxy-4-Hydroxyphenylglycolaldehyde + H2O + NADP+ + 0.218037 prot_E9Q3E1 → 3-Methoxy-4-Hydroxymandelate + 2 H+ + NADPH | cytoplasm | 1.2.1.5 | Aldh3b2 | -
3-Methoxy-4-hydroxyphenylglycolaldehyde:NADP+ oxidoreductase | 3-Methoxy-4-Hydroxyphenylglycolaldehyde + H2O + NADP+ + 3.24983 prot_Q3UIA4 → 3-Methoxy-4-Hydroxymandelate + 2 H+ + NADPH | cytoplasm | 1.2.1.5 | Aldh1a3 | -
3-Methoxy-4-hydroxyphenylglycolaldehyde:NADP+ oxidoreductase | 3-Methoxy-4-Hydroxyphenylglycolaldehyde + H2O + NADP+ + 2.36553 prot_Q3TX25 → 3-Methoxy-4-Hydroxymandelate + 2 H+ + NADPH | cytoplasm | 1.2.1.5 | Aldh3b1 | -
3-Methoxy-4-hydroxyphenylglycolaldehyde:NADP+ oxidoreductase | 3-Methoxy-4-Hydroxyphenylglycolaldehyde + H2O + NADP+ + 1.35126 prot_B7ZN13 → 3-Methoxy-4-Hydroxymandelate + 2 H+ + NADPH | cytoplasm | 1.2.1.5 | Aldh3a1 | -
Monoamine oxidase (L-Normetanephrine) | H2O + L-Normetanephrine + Oxygen + 2.3549 prot_E9Q3X6 → 3-Methoxy-4-Hydroxyphenylglycolaldehyde + Hydrogen Peroxide + Ammonium | cytoplasm | 1.4.3.4 | Maob | -
S-Adenosyl-L-methionine:catechol O-methyltransferase | S-Adenosyl-L-Methionine + Norepinephrine + 5.29641 prot_Q8BIG7 → S-Adenosyl-L-Homocysteine + H+ + L-Normetanephrine | cytoplasm | 2.1.1.6 | Comtd1 | -
Dopamine:amet O-methyltransferase | S-Adenosyl-L-Methionine + Dopamine + 43.1082 prot_O88587 → 3-Methoxytyramine + S-Adenosyl-L-Homocysteine + H+ | cytoplasm | 2.1.1.6 | Comt | -
3-Methoxytyramine:oxygen oxidoreductase (deaminating) | 3-Methoxytyramine + H2O + Oxygen + 4.80597 prot_Q3TPD9 → (4-Hydroxy-3-Methoxyphenyl)Acetaldehyde + Hydrogen Peroxide + Ammonium | cytoplasm | 1.4.3.4 | Maoa | -
3-Methoxytyramine:oxygen oxidoreductase (deaminating) | 3-Methoxytyramine + H2O + Oxygen + 0.187428 prot_E9Q3X6 → (4-Hydroxy-3-Methoxyphenyl)Acetaldehyde + Hydrogen Peroxide + Ammonium | cytoplasm | 1.4.3.4 | Maob | -
RE1925 | 3-Methoxytyramine + Acetaldehyde + 0.915963 prot_standard → N-Methylsalsolinol + H2O | cytoplasm | - | - | -
RE1925 (reversible) | N-Methylsalsolinol + H2O + 0.915963 prot_standard → 3-Methoxytyramine + Acetaldehyde | cytoplasm | - | - | -
RE1918 | Acetaldehyde + Dopamine + 0.915963 prot_standard → (-)-Salsolinol + H2O | cytoplasm | - | - | -
RE1918 (reversible) | (-)-Salsolinol + H2O + 0.915963 prot_standard → Acetaldehyde + Dopamine | cytoplasm | - | - | -
Dopamine Sulfotransferase | Dopamine + 3'-Phosphoadenylyl Sulfate + 12.347 prot_D3Z2P8 → Dopamine 3-O-Sulfate + H+ + Adenosine 3,5-Bismonophosphate | cytoplasm | 2.8.2.1 | Sult1a1 | -
Dopamine 4-O-Sulfotransferase | Dopamine + 3'-Phosphoadenylyl Sulfate + 12.347 prot_D3Z2P8 → Dopamine 4-O-Sulphate + H+ + Adenosine 3,5-Bismonophosphate | cytoplasm | - | Sult1a1 | -
RE1919 | Dopamine + 0.915963 prot_standard + Pyruvate → Salsolinol 1-Carboxylate + H2O | cytoplasm | - | - | -
RE1919 (reversible) | Salsolinol 1-Carboxylate + H2O + 0.915963 prot_standard → Dopamine + Pyruvate | cytoplasm | - | - | -
Peroxidase | Dopamine + Hydrogen Peroxide + 0.147511 prot_G3UXW8 → Dopamine O-Quinone + 2 H2O | cytoplasm | - | Tpo | -
Dopamine O-Quinone Cyclization | Dopamine O-Quinone + 0.915963 prot_standard → Leukoaminochrome + H+ | cytoplasm | - | - | -
Leukoaminochrome Autoxidation | Leukoaminochrome + Oxygen + 0.915963 prot_standard → 2,3-Dihydro-1H-Indole-5,6-Dione + Hydrogen Peroxide | cytoplasm | - | - | -
2, 3-Dihydro-1H-Indole-5, 6-Dione Glutathione Conjugation | 2,3-Dihydro-1H-Indole-5,6-Dione + Reduced Glutathione + 0.267167 prot_D3YVP5 → 4-S-Glutathionyl-5,6-Dihydroxyindoline | cytoplasm | - | Gstm7 | -
2, 3-Dihydro-1H-Indole-5, 6-Dione Glutathione Conjugation (reversible) | 4-S-Glutathionyl-5,6-Dihydroxyindoline + 0.00305033 prot_D3YVP5 → 2,3-Dihydro-1H-Indole-5,6-Dione + Reduced Glutathione | cytoplasm | - | Gstm7 | -
2, 3-Dihydro-1H-Indole-5, 6-Dione Tautomerization | 2,3-Dihydro-1H-Indole-5,6-Dione + 0.915963 prot_standard → Dopaminochrome | cytoplasm | - | - | -
2, 3-Dihydro-1H-Indole-5, 6-Dione Tautomerization (reversible) | Dopaminochrome + 0.915963 prot_standard → 2,3-Dihydro-1H-Indole-5,6-Dione | cytoplasm | - | - | -
Dt-Diaphorase: NADP Quinone Oxireductase | 2,3-Dihydro-1H-Indole-5,6-Dione + H+ + NADPH + 0.00560626 prot_Q542Y0 → Leukoaminochrome + NADP+ | cytoplasm | - | Nqo1 | -
Dt-Diaphorase: NAD Quinone Oxireductase | 2,3-Dihydro-1H-Indole-5,6-Dione + H+ + NADH + 0.00560626 prot_Q542Y0 → Leukoaminochrome + NAD+ | cytoplasm | - | Nqo1 | -
Tyrosinase: 5, 6-Dihydroxyindole Oxygen Oxidoreductase | 2 Dopaminochrome + Oxygen + 0.000486162 prot_Q99NK7 → 2 H2O + 2 Indole-5,6-Quinone | cytoplasm | - | Tyr | -
Glutathione Transferase | L-Dopaquinone + Reduced Glutathione + 0.915963 prot_standard → 5-S-Glutathionyl-L-Dopa | cytoplasm | - | - | -
Glutathione Transferase (reversible) | 5-S-Glutathionyl-L-Dopa + 0.915963 prot_standard → L-Dopaquinone + Reduced Glutathione | cytoplasm | - | - | -
Dopaquinone isomerase 1 | L-Dopaquinone + 0.915963 prot_standard → 2-Carboxy-2,3-Dihydro-5,6-Dihydroxyindole + H+ | cytoplasm | - | - | -
L-dopachrome isomerase 1 | 2 2-Carboxy-2,3-Dihydro-5,6-Dihydroxyindole + Oxygen + 0.000486162 prot_Q99NK7 → 2 L-Dopachromate + 2 H2O | cytoplasm | - | Tyr | -
Dopachrome tautomerase | L-Dopachromate + 0.830011 prot_P29812 → 5,6-Dihydroxyindole-2-Carboxylate | cytoplasm | 5.3.3.12 | Dct | -
Dopachrome tautomerase (reversible) | 5,6-Dihydroxyindole-2-Carboxylate + 55.0009 prot_P29812 → L-Dopachromate | cytoplasm | 5.3.3.12 | Dct | -
L-Dopachrome Decarboxylation | L-Dopachromate + H+ + 0.915963 prot_standard → Dopaminochrome + CO2 | cytoplasm | - | - | -
RE3198 | L-Dopachromate + H+ + NADH + 0.915963 prot_standard → 2-Carboxy-2,3-Dihydro-5,6-Dihydroxyindole + NAD+ | cytoplasm | - | - | -
Dopaquinone isomerase 1 (reversible) | 2-Carboxy-2,3-Dihydro-5,6-Dihydroxyindole + H+ + 0.915963 prot_standard → L-Dopaquinone | cytoplasm | - | - | -
RE1915C | L-Cysteine + L-Dopaquinone + 0.915963 prot_standard → 5-S-Cysteinyldopa | cytoplasm | - | - | -
RE1915C (reversible) | 5-S-Cysteinyldopa + 0.915963 prot_standard → L-Cysteine + L-Dopaquinone | cytoplasm | - | - | -
Dopamine-O-Quinone Cysteine Addition | Dopamine O-Quinone + L-Cysteine + 0.915963 prot_standard → 5-S-Cysteinyldopamine | cytoplasm | - | - | -
RE3198 (reversible) | 2-Carboxy-2,3-Dihydro-5,6-Dihydroxyindole + NAD+ + 0.915963 prot_standard → L-Dopachromate + H+ + NADH | cytoplasm | - | - | -
Tyrosinase | 5,6-Dihydroxyindole-2-Carboxylate + Oxygen + 0.915963 prot_standard → 5,6-Indolequinone-2-Carboxylate + Hydrogen Peroxide | cytoplasm | - | - | -
TYRASE | 5,6-Dihydroxyindole-2-Carboxylate + 38.5649 prot_A2ADJ6 → Melanin | cytoplasm | - | Tyrp1 | -
Glutathione Transferase | Dopamine O-Quinone + Reduced Glutathione + 0.915963 prot_standard → 5-S-Glutathionyl-Dopamine | cytoplasm | - | - | -
Glutathione Transferase (reversible) | 5-S-Glutathionyl-Dopamine + 0.915963 prot_standard → Dopamine O-Quinone + Reduced Glutathione | cytoplasm | - | - | -
Peroxidase | Dopamine + Hydrogen Peroxide + 0.00770058 prot_A0A0A6YXQ7 → Dopamine O-Quinone + 2 H2O | cytoplasm | - | Prdx6 | -
Tyrosinase: Dopamine Oxidation | 2 Dopamine + Oxygen + 0.000486162 prot_Q99NK7 → 2 Dopamine O-Quinone + 2 H2O | cytoplasm | - | Tyr | -
Dopamine 3-O-Glucuronidation | Dopamine + 26.8211 prot_D6RFA4 + 223.978 prot_Q6ZQ11 + Uridine-5'-Diphosphate-Glucuronate → Dopamine-3-O-Glucuronide + H+ + Uridine Diphosphate | cytoplasm | - | Chpf and Chsy1 | -
Dopamine 3-O-Glucuronidation | Dopamine + 245.341 prot_Q5DTK1 + Uridine-5'-Diphosphate-Glucuronate → Dopamine-3-O-Glucuronide + H+ + Uridine Diphosphate | cytoplasm | - | Chsy3 | -
Dopamine 3-O-Glucuronidation | Dopamine + 33.7599 prot_Q8C1F4 + Uridine-5'-Diphosphate-Glucuronate → Dopamine-3-O-Glucuronide + H+ + Uridine Diphosphate | cytoplasm | - | Csgalnact2 | -
Dopamine 3-O-Glucuronidation | Dopamine + 3.53782 prot_Q8BJQ9 + Uridine-5'-Diphosphate-Glucuronate → Dopamine-3-O-Glucuronide + H+ + Uridine Diphosphate | cytoplasm | - | Csgalnact1 | -
Dopamine 4-O-Glucuronidation | Dopamine + 26.8211 prot_D6RFA4 + 223.978 prot_Q6ZQ11 + Uridine-5'-Diphosphate-Glucuronate → Dopamine-4-O-Glucuronide + H+ + Uridine Diphosphate | cytoplasm | - | Chpf and Chsy1 | -
Dopamine 4-O-Glucuronidation | Dopamine + 245.341 prot_Q5DTK1 + Uridine-5'-Diphosphate-Glucuronate → Dopamine-4-O-Glucuronide + H+ + Uridine Diphosphate | cytoplasm | - | Chsy3 | -
Dopamine 4-O-Glucuronidation | Dopamine + 33.7599 prot_Q8C1F4 + Uridine-5'-Diphosphate-Glucuronate → Dopamine-4-O-Glucuronide + H+ + Uridine Diphosphate | cytoplasm | - | Csgalnact2 | -
Dopamine 4-O-Glucuronidation | Dopamine + 3.53782 prot_Q8BJQ9 + Uridine-5'-Diphosphate-Glucuronate → Dopamine-4-O-Glucuronide + H+ + Uridine Diphosphate | cytoplasm | - | Csgalnact1 | -
Aromatic-L-Amino-Acid Decarboxylase | Salsolinol 1-Carboxylate + 0.915963 prot_standard → 1,2-Dehydrosalsolinol + CO2 | cytoplasm | - | - | -
Aromatic-L-Amino-Acid Decarboxylase (reversible) | 1,2-Dehydrosalsolinol + CO2 + 0.915963 prot_standard → Salsolinol 1-Carboxylate | cytoplasm | - | - | -
Catechol O-Methyltransferase | (-)-Salsolinol + S-Adenosyl-L-Methionine + 0.915963 prot_standard → N-Methylsalsolinol + S-Adenosyl-L-Homocysteine + H+ | cytoplasm | - | - | -
S-Formylglutathione hydralase | S-Formylglutathionate + H2O + 0.0702754 prot_H3BJL6 → Formate + Reduced Glutathione + H+ | cytoplasm | 3.1.2.12 | Esd | -
Methylamine:oxygen oxidoreductase (deaminating) (copper-containing) | H2O + Methylammonium + Oxygen + 11.9817 prot_A0A0N4SUP5 → Formaldehyde + Hydrogen Peroxide + Ammonium | cytoplasm | 1.4.3.21, 1.4.3.6 | Aoc1 | -
Methylamine:oxygen oxidoreductase (deaminating) (copper-containing) | H2O + Methylammonium + Oxygen + 3.75912 prot_A2A4I9 → Formaldehyde + Hydrogen Peroxide + Ammonium | cytoplasm | 1.4.3.21, 1.4.3.6 | Aoc2 | -
4-[(1R)-1-Hydroxy-2-(methylamino)ethyl]-1,2-benzenediol:oxygen oxidoreductase(deaminating)(flavin-containing) | Adrenaline + H2O + Oxygen + 6.57788 prot_E9Q3X6 → 3,4-Dihydroxymandelaldehyde + Hydrogen Peroxide + Methylammonium | cytoplasm | 1.4.3.4 | Maob | -
S-Adenosyl-L-methionine:catechol O-methyltransferase | Adrenaline + S-Adenosyl-L-Methionine + 5.29641 prot_Q8BIG7 → S-Adenosyl-L-Homocysteine + H+ + Metanephrine | cytoplasm | 2.1.1.6 | Comtd1 | -
Tyramine Sulfotransferase | 3'-Phosphoadenylyl Sulfate + 7.28699 prot_D3Z2P8 + Tyramine → H+ + Adenosine 3,5-Bismonophosphate + Tyramine O-Sulfate | cytoplasm | - | Sult1a1 | -
Tyramine:oxygen oxidoreductase(deaminating)(flavin-containing) (cytosol) | H2O + Oxygen + 4.95365 prot_Q3TPD9 + Tyramine → (4-Hydroxyphenyl)Acetaldehyde + Hydrogen Peroxide + Ammonium | cytoplasm | 1.4.3.21, 1.4.3.22, 1.4.3.4, 1.4.9.2, 1.4.99.4 | Maoa | -
4HOXPACDOX LPAREN NADP RPAREN | (4-Hydroxyphenyl)Acetaldehyde + H2O + NADP+ + 0.573932 prot_A0A087WS45 → 4-Hydroxyphenylacetate + 2 H+ + NADPH | cytoplasm | 1.2.1.5 | Aldh3b3 | -
4HOXPACDOX LPAREN NADP RPAREN (reversible) | 4-Hydroxyphenylacetate + 2 H+ + NADPH + 0.204497 prot_A0A087WS45 → (4-Hydroxyphenyl)Acetaldehyde + H2O + NADP+ | cytoplasm | 1.2.1.5 | Aldh3b3 | -
4HOXPACDOX LPAREN NADP RPAREN | (4-Hydroxyphenyl)Acetaldehyde + H2O + NADP+ + 0.218037 prot_E9Q3E1 → 4-Hydroxyphenylacetate + 2 H+ + NADPH | cytoplasm | 1.2.1.5 | Aldh3b2 | -
4HOXPACDOX LPAREN NADP RPAREN (reversible) | 4-Hydroxyphenylacetate + 2 H+ + NADPH + 0.218037 prot_E9Q3E1 → (4-Hydroxyphenyl)Acetaldehyde + H2O + NADP+ | cytoplasm | 1.2.1.5 | Aldh3b2 | -
4HOXPACDOX LPAREN NADP RPAREN | (4-Hydroxyphenyl)Acetaldehyde + H2O + NADP+ + 3.24983 prot_Q3UIA4 → 4-Hydroxyphenylacetate + 2 H+ + NADPH | cytoplasm | 1.2.1.5 | Aldh1a3 | -
4HOXPACDOX LPAREN NADP RPAREN (reversible) | 4-Hydroxyphenylacetate + 2 H+ + NADPH + 3.24983 prot_Q3UIA4 → (4-Hydroxyphenyl)Acetaldehyde + H2O + NADP+ | cytoplasm | 1.2.1.5 | Aldh1a3 | -
4HOXPACDOX LPAREN NADP RPAREN | (4-Hydroxyphenyl)Acetaldehyde + H2O + NADP+ + 1.15226 prot_Q3TX25 → 4-Hydroxyphenylacetate + 2 H+ + NADPH | cytoplasm | 1.2.1.5 | Aldh3b1 | -
4HOXPACDOX LPAREN NADP RPAREN (reversible) | 4-Hydroxyphenylacetate + 2 H+ + NADPH + 0.553057 prot_Q3TX25 → (4-Hydroxyphenyl)Acetaldehyde + H2O + NADP+ | cytoplasm | 1.2.1.5 | Aldh3b1 | -
4HOXPACDOX LPAREN NADP RPAREN | (4-Hydroxyphenyl)Acetaldehyde + H2O + NADP+ + 0.610344 prot_B7ZN13 → 4-Hydroxyphenylacetate + 2 H+ + NADPH | cytoplasm | 1.2.1.5 | Aldh3a1 | -
4HOXPACDOX LPAREN NADP RPAREN (reversible) | 4-Hydroxyphenylacetate + 2 H+ + NADPH + 0.4562 prot_B7ZN13 → (4-Hydroxyphenyl)Acetaldehyde + H2O + NADP+ | cytoplasm | 1.2.1.5 | Aldh3a1 | -
Tyramine:oxygen oxidoreductase(deaminating)(flavin-containing) (cytosol) | H2O + Oxygen + 0.161176 prot_E9Q3X6 + Tyramine → (4-Hydroxyphenyl)Acetaldehyde + Hydrogen Peroxide + Ammonium | cytoplasm | 1.4.3.21, 1.4.3.22, 1.4.3.4, 1.4.9.2, 1.4.99.4 | Maob | -
4 Hydroxyphenylpyruvateoxygen oxidoreductase | 3-(4-Hydroxyphenyl)Pyruvate + Oxygen + 2.2702 prot_D3Z1U3 → CO2 + Homogentisate | cytoplasm | 1.13.11.27 | Hpd | -
Homogentisateoxygen 1 2 oxidoreductase  decyclizing | Homogentisate + Oxygen + 0.215829 prot_O09173 → 4-Maleylacetoacetate + H+ | cytoplasm | 1.13.11.5 | Hgd | -
Maleylacetoacetate isomerase | 4-Maleylacetoacetate + 262.318 prot_Q9JJA0 → 4-Fumarylacetoacetate | cytoplasm | 5.2.1.2 | Gstz1 | -
Fumarylacetoacetase | 4-Fumarylacetoacetate + H2O + 208.349 prot_P35505 → Acetoacetate + Fumarate + H+ | cytoplasm | 3.7.1.2 | Fah | -
Alternative Route for Formation of Succinylacetone, from Fumarylacetoacetate | 4-Fumarylacetoacetate + H+ + NADH + 0.915963 prot_standard → NAD+ + Succinyl-Acetoacetate | cytoplasm | - | - | -
Alternative Route for Formation of Succinylacetone, from Succinyl-Acetoacetate | H+ + 0.915963 prot_standard + Succinyl-Acetoacetate → CO2 + Succinylacetone | cytoplasm | - | - | -
Alternative Route for Formation of Succinylacetone, from Maleylacetoacetate | 4-Maleylacetoacetate + H+ + NADH + 0.915963 prot_standard → NAD+ + Succinyl-Acetoacetate | cytoplasm | - | - | -
HMR 4702 | H+ + Homogentisate + Oxygen + 0.915963 prot_standard → Gentisate Aldehyde + CO2 + H2O | cytoplasm | - | - | -
3-Hydroxy-L-tyrosine carboxy-lyase | L-Dopa + H+ + 0.486477 prot_O35958 → CO2 + Dopamine | cytoplasm | 4.1.1.28 | Ddc | -
Acetylation of Tyrosine | Acetyl Coenzyme A [mitochondrion] + 0.915963 prot_standard [cytoplasm] + L-Tyrosine [mitochondrion] → N-Acetyl-Tyrosine [mitochondrion] + CoA [mitochondrion] + H+ [mitochondrion] | several | - | - | -
Cysteinylglycine Dipeptidase | 5-S-Cysteinylglycine Dopa [extracellular] + H2O [extracellular] + 0.915963 prot_standard [cytoplasm] → 5-S-Cysteinyldopa [extracellular] + Glycine [extracellular] | several | - | - | -
Gamma-Glutamyltransferase | 5-S-Glutathionyl-L-Dopa [extracellular] + H2O [extracellular] + 0.00155933 prot_A0A087WNR3 [cytoplasm] → 5-S-Cysteinylglycine Dopa [extracellular] + L-Glutamate [extracellular] | several | - | Ggt5 | -
Gamma-Glutamyltransferase (reversible) | 5-S-Cysteinylglycine Dopa [extracellular] + L-Glutamate [extracellular] + 0.00155933 prot_A0A087WNR3 [cytoplasm] → 5-S-Glutathionyl-L-Dopa [extracellular] + H2O [extracellular] | several | - | Ggt5 | -
Iodide:hydrogen-peroxide oxidoreductase 2 | 3-Iodo-L-Tyrosine + Iodine + 1.85907 prot_G3UXW8 → 3,5-Diiodo-L-Tyrosine + H+ + Iodide | cytoplasm | 1.11.1.8 | Tpo | -
Iodide:hydrogen-peroxide oxidoreductase 3 | 3,5-Diiodo-L-Tyrosine + 3-Iodo-L-Tyrosine + Hydrogen Peroxide + 1.85907 prot_G3UXW8 → 2-Aminoacrylic Acid + 2 H2O + 3,3,5-Triiodo-L-Thyronine | cytoplasm | 1.11.1.8 | Tpo | -
Triiodothyronine Sulfotransferase | 3'-Phosphoadenylyl Sulfate + 27.6475 prot_D3Z2P8 + 3,3,5-Triiodo-L-Thyronine → H+ + Adenosine 3,5-Bismonophosphate + Triiodothyronine Sulfate | cytoplasm | 2.8.2.1 | Sult1a1 | -
Iodide:hydrogen-peroxide oxidoreductase 4 | 2 3,5-Diiodo-L-Tyrosine + Hydrogen Peroxide + 3.38198 prot_G3UXW8 → 2-Aminoacrylic Acid + 2 H2O + L-Thyroxine | cytoplasm | 1.11.1.8 | Tpo | -
Thyroid peroxidase | Hydrogen Peroxide + 2 H+ + 2 Iodide + 0.544285 prot_G3UXW8 → 2 H2O + Iodine | cytoplasm | 1.11.1.8 | Tpo | -
Iodide:hydrogen-peroxide oxidoreductase | Iodine + 0.514207 prot_G3UXW8 + L-Tyrosine → 3-Iodo-L-Tyrosine + H+ + Iodide | cytoplasm | 1.11.1.8 | Tpo | -
Steryl-Sulfatase | 3,3-Diiodo-L-Thyronine 4-O-Sulfate + H2O + 0.915963 prot_standard → 3,3-Diiodo-L-Thyronine + H+ + Sulfate | cytoplasm | - | - | -
Steryl-Sulfatase (reversible) | 3,3-Diiodo-L-Thyronine + H+ + 0.915963 prot_standard + Sulfate → 3,3-Diiodo-L-Thyronine 4-O-Sulfate + H2O | cytoplasm | - | - | -
RE0912 | 3,3-Diiodo-L-Thyronine + 3'-Phosphoadenylyl Sulfate + 0.697273 prot_Q8BQV8 → 3,3-Diiodo-L-Thyronine 4-O-Sulfate + H+ + Adenosine 3,5-Bismonophosphate | cytoplasm | - | Sult4a1 | -
RE0912 | 3,3-Diiodo-L-Thyronine + 3'-Phosphoadenylyl Sulfate + 27.6475 prot_D3Z2P8 → 3,3-Diiodo-L-Thyronine 4-O-Sulfate + H+ + Adenosine 3,5-Bismonophosphate | cytoplasm | - | Sult1a1 | -
Steryl-Sulfatase (reversible) | 3,5-Diiodo-L-Thyronine + H+ + 0.915963 prot_standard + Sulfate → 3,5-Diiodo-L-Thyronine 4-O-Sulfate + H2O | cytoplasm | - | - | -
Steryl-Sulfatase | 3,5-Diiodo-L-Thyronine 4-O-Sulfate + H2O + 0.915963 prot_standard → 3,5-Diiodo-L-Thyronine + H+ + Sulfate | cytoplasm | - | - | -
Steryl-Sulfatase (reversible) | 3-Monoiodo-L-Thyronine + H+ + 0.915963 prot_standard + Sulfate → 3-Monoiodo-L-Thyronine 4-O-Sulfate + H2O | cytoplasm | - | - | -
Steryl-Sulfatase | 3-Monoiodo-L-Thyronine 4-O-Sulfate + H2O + 0.915963 prot_standard → 3-Monoiodo-L-Thyronine + H+ + Sulfate | cytoplasm | - | - | -
Catechol O-Methyltransferase | L-Dopa + S-Adenosyl-L-Methionine + 0.915963 prot_standard → 3-O-Methyldopa + S-Adenosyl-L-Homocysteine + H+ | cytoplasm | - | - | -
Formation of Vanilpyruvic Acid from Vanilalanine | 3-O-Methyldopa + 2-Oxoglutarate + 0.0901029 prot_Q8QZR5 → L-Glutamate + Vanilpyruvic Acid | cytoplasm | - | Gpt | -
Tyrosine transaminase (reversible) | 3-(4-Hydroxyphenyl)Pyruvate + L-Glutamate + 0.0191741 prot_P05201 → 2-Oxoglutarate + L-Tyrosine | cytoplasm | 2.6.1.1, 2.6.1.5, 2.6.1.57, 2.6.1.9 | Got1 | -
Tyrosine transaminase | 2-Oxoglutarate + 0.0398965 prot_P05201 + L-Tyrosine → 3-(4-Hydroxyphenyl)Pyruvate + L-Glutamate | cytoplasm | 2.6.1.1, 2.6.1.5, 2.6.1.57, 2.6.1.9 | Got1 | -
Tyrosine transaminase (reversible) | 3-(4-Hydroxyphenyl)Pyruvate + L-Glutamate + 1.58089 prot_D3Z307 → 2-Oxoglutarate + L-Tyrosine | cytoplasm | 2.6.1.1, 2.6.1.5, 2.6.1.57, 2.6.1.9 | Tat | -
Tyrosine transaminase | 2-Oxoglutarate + 2.16673 prot_D3Z307 + L-Tyrosine → 3-(4-Hydroxyphenyl)Pyruvate + L-Glutamate | cytoplasm | 2.6.1.1, 2.6.1.5, 2.6.1.57, 2.6.1.9 | Tat | -
Formation of Vanilpyruvic Acid from Vanilalanine (reversible) | L-Glutamate + 0.112629 prot_Q8QZR5 + Vanilpyruvic Acid → 3-O-Methyldopa + 2-Oxoglutarate | cytoplasm | - | Gpt | -
Formation of Vanilpyruvic Acid from Vanilalanine | 3-O-Methyldopa + 2-Oxoglutarate + 0.0946797 prot_Q8BGT5 → L-Glutamate + Vanilpyruvic Acid | cytoplasm | - | Gpt2 | -
Formation of Vanilpyruvic Acid from Vanilalanine (reversible) | L-Glutamate + 0.11835 prot_Q8BGT5 + Vanilpyruvic Acid → 3-O-Methyldopa + 2-Oxoglutarate | cytoplasm | - | Gpt2 | -
Formation of Vanil-Lactate | H+ + NADH + 0.915963 prot_standard + Vanilpyruvic Acid → NAD+ + Vanil-Lactate | cytoplasm | - | - | -
Formation of Vanil-Lactate (reversible) | NAD+ + 0.915963 prot_standard + Vanil-Lactate → H+ + NADH + Vanilpyruvic Acid | cytoplasm | - | - | -
Tyrosine 3-monooxygenase | Oxygen + 4.67075 prot_P24529 + 5,6,7,8-Tetrahydrobiopterin + L-Tyrosine → L-Dopa + 4A-Hydroxytetrahydrobiopterin | cytoplasm | - | Th | -
Tyrosine:dopa oxidase (dopaquinone producing 2) | 2 L-Dopa + Oxygen + 0.000486162 prot_Q99NK7 → 2 L-Dopaquinone + 2 H2O | cytoplasm | 1.14.18.1 | Tyr | -
L-Tyrosine carboxy-lyase | H+ + 6.32421 prot_O35958 + L-Tyrosine → CO2 + Tyramine | cytoplasm | 4.1.1.25, 4.1.1.28 | Ddc | -
Tyrosine:dopa oxidase | Oxygen + 0.000486162 prot_Q99NK7 + 2 L-Tyrosine → 2 L-Dopa | cytoplasm | 1.14.18.1 | Tyr | -
Tyrosine transaminase  irreversible  mitochondrial | 3-(4-Hydroxyphenyl)Pyruvate [mitochondrion] + L-Glutamate [mitochondrion] + 1.58089 prot_D3Z307 [cytoplasm] → 2-Oxoglutarate [mitochondrion] + L-Tyrosine [mitochondrion] | several | 2.6.1.1, 2.6.1.5, 2.6.1.57, 2.6.1.9 | Tat | -
Tyrosine transaminase  irreversible  mitochondrial (reversible) | 2-Oxoglutarate [mitochondrion] + 2.16673 prot_D3Z307 [cytoplasm] + L-Tyrosine [mitochondrion] → 3-(4-Hydroxyphenyl)Pyruvate [mitochondrion] + L-Glutamate [mitochondrion] | several | 2.6.1.1, 2.6.1.5, 2.6.1.57, 2.6.1.9 | Tat | -
Tyrosine transaminase  irreversible  mitochondrial | 3-(4-Hydroxyphenyl)Pyruvate [mitochondrion] + L-Glutamate [mitochondrion] + 0.0196563 prot_P05202 [cytoplasm] → 2-Oxoglutarate [mitochondrion] + L-Tyrosine [mitochondrion] | several | 2.6.1.1, 2.6.1.5, 2.6.1.57, 2.6.1.9 | Got2 | -
Tyrosine transaminase  irreversible  mitochondrial (reversible) | 2-Oxoglutarate [mitochondrion] + 12.7861 prot_P05202 [cytoplasm] + L-Tyrosine [mitochondrion] → 3-(4-Hydroxyphenyl)Pyruvate [mitochondrion] + L-Glutamate [mitochondrion] | several | 2.6.1.1, 2.6.1.5, 2.6.1.57, 2.6.1.9 | Got2 | -

Genes: Aldh3a1, Aldh3b3, Aldh3b2, Aldh1a3, Aldh3b1, Adh6b, Adh4, Adh1, Adh7, Adh5, Adhfe1, Akr1a1, Comt, Hpd, Ddc, Maoa, Maob, Aoc3, Aoc1, Aoc2, Gstm7, Dct, Moxd1, Dbh, Tyr, Sult1a1, Fah, Ggt5, Duox1, Duox2, Hgd, Tpo, Gstz1, Nqo1, Pnmt, Sult4a1, Prdx6, Comtd1, Esd, Th, Tyrp1, Got1, Tat, Got2, Chpf, Chsy1, Chsy3, Csgalnact2, Csgalnact1, Gpt, Gpt2